AGORA2 Acinetobacter guillouiae CIP 63 46: Aminosugar metabolism
Organism: Acinetobacter guillouiae CIP 63 46
6 reactions and 10 genes.

reaction | equation | compartment | EC | gene rule | PMID
AHEXASE3: Hexosaminidase | N,N-diacetylchitobiose + H2O <=> 2 N-acetyl-D-glucosamine | cytosol | 3.2.1.52 | F981_RS15115 | -
GF6PTA: Glutamine-Fructose-6-Phosphate Transaminase | D-Fructose 6-phosphate + L-glutamine => D-Glucosamine 6-phosphate + L-glutamate | cytosol | 2.6.1.16 | F981_RS04305 | -
UAGDP: UDP-N-Acetylglucosamine Diphosphorylase | N-Acetyl-D-glucosamine 1-phosphate + H+ + UTP => Diphosphate + UDP-N-acetyl-alpha-D-glucosamine(2-) | cytosol | 2.7.7.23 | F981_RS04300 and F981_RS04300 | -
UAG4E: UDP-N-Acetylglucosamine 4-Epimerase | UDP-N-acetyl-alpha-D-glucosamine(2-) <=> UDP-N-acetyl-D-galactosamine(2-) | cytosol | 5.1.3.7 | F981_RS16435 or F981_RS18225 or F981_RS08665 or F981_RS16465 or F981_RS16400 | -
UAGAAT: UDP-N-acetylglucosamine acyltransferase | (R)-3-Hydroxytetradecanoyl-[acyl-carrier protein] + UDP-N-acetyl-alpha-D-glucosamine(2-) <=> acyl carrier protein + UDP-3-O-(3-hydroxytetradecanoyl)-N-acetylglucosamine | cytosol | 2.3.1.129 | F981_RS06485 | -
UAGCVT_r: UDP-N-acetylglucosamine 1-carboxyvinyltransferase (EC 2.5.1.7) | Phosphoenolpyruvate + UDP-N-acetyl-alpha-D-glucosamine(2-) <=> phosphate + UDP-N-acetyl-3-O-(1-carboxyvinyl)-D-glucosamine | cytosol | 2.5.1.7 | F981_RS17310 | -